AGORA2 Streptococcus agalactiae STIR CD 24: Tetrahydrobiopterin metabolism
Organism: Streptococcus agalactiae STIR CD 24
4 reactions and 4 genes.

reaction | equation | compartment | EC | gene rule | PMID
GTPCI: GTP Cyclohydrolase I | GTP + Water → 7,8-dihydroneopterin 3-triphosphate(4-) + Formate + proton | cytosol | 3.5.4.16 | 1154852.3.55_1.peg | -
THBPT4ACAMDASE: Tetrahydrobiopterin-4A-Carbinolamine Dehydratase | 4a-hydroxytetrahydrobiopterin → 6,7-dihydrobiopterin + Water | cytosol | - | WP_000403396.1 | -
DHPR: 6, 7-Dihydropteridine Reductase | 6,7-dihydrobiopterin + proton + Nicotinamide adenine dinucleotide - reduced → Nicotinamide adenine dinucleotide + 5,6,7,8-tetrahydrobiopterin | cytosol | 1.5.1.34 | SAG0128_RS114625 or SAG0128_RS113895 | -
r0398: NADPH:6, 7-Dihydropteridine Oxidoreductase Ec:1.5.1.34 | 6,7-dihydrobiopterin + proton + Nicotinamide adenine dinucleotide phosphate - reduced → Nicotinamide adenine dinucleotide phosphate + 5,6,7,8-tetrahydrobiopterin | cytosol | - | SAG0128_RS114625 or SAG0128_RS113895 | -

Genes: SAG0128_RS114625, SAG0128_RS113895, 1154852.3.55_1.peg, WP_000403396.1